Metabolic pathways - Hordeum vulgare subsp. vulgare (domesticated barley) (part 1 of 10)
KEGG pathway hvg01100
Organism: Hordeum vulgare subsp. vulgare (domesticated barley) (Eukaryotes > Plants > Monocots > Grass family)
The steps and any description are KEGG's general ones. This genome's genes are matched to them by orthology.
Class: Pathway map

## Fatty acid biosynthesis, elongation (module M00083, complete in this genome)
Step 1: Acetyl-[acyl-carrier protein] + Malonyl-[acyl-carrier protein] <=> Acetoacetyl-[acp]. Acetyl-[acyl-carrier protein] + Malonyl-[acyl-carrier protein] <=> Acetoacetyl-[acp] + CO2 + Acyl-carrier protein (R04355, EC 2.3.1.179). Catalysed by 3-oxoacyl-[acyl-carrier-protein] synthase II: 123402956, 123407529, 123425303, 123426826, 123429550, 123429551, 123448566.
Step 2: Acetoacetyl-[acp] <=> (3R)-3-Hydroxybutanoyl-[acyl-carrier protein]. (3R)-3-Hydroxybutanoyl-[acyl-carrier protein] + NADP+ <=> Acetoacetyl-[acp] + NADPH + H+ (R04533, EC 1.1.1.100). Catalysed by 3-oxoacyl-[acyl-carrier protein] reductase: 123398351, 123399087, 123401160, 123402063, 123410249, 123426493, 123428914, 123439257, 123449484.
Step 3: (3R)-3-Hydroxybutanoyl-[acyl-carrier protein] <=> But-2-enoyl-[acyl-carrier protein]. (3R)-3-Hydroxybutanoyl-[acyl-carrier protein] <=> But-2-enoyl-[acyl-carrier protein] + H2O (R04428, EC 4.2.1.59). Catalysed by 3-hydroxyacyl-[acyl-carrier-protein] dehydratase: 123430534.
Step 4: But-2-enoyl-[acyl-carrier protein] <=> Butyryl-[acp]. Butyryl-[acp] + NAD+ <=> But-2-enoyl-[acyl-carrier protein] + NADH + H+ (R04429, EC 1.3.1.9). Catalysed by enoyl-[acyl-carrier protein] reductase I: 123395356, 123407454. Alternatively: Butyryl-[acp] + NADP+ <=> But-2-enoyl-[acyl-carrier protein] + NADPH + H+ (R04430, EC 1.3.1.10, 1.3.1.-). Catalysed by enoyl-[acyl-carrier protein] reductase I: 123395356, 123407454; mitochondrial enoyl-[acyl-carrier protein] reductase / trans-2-enoyl-CoA reductase: 123397996.
Step 5: Butyryl-[acp] + Malonyl-[acyl-carrier protein] <=> 3-Oxohexanoyl-[acp]. Butyryl-[acp] + Malonyl-[acyl-carrier protein] <=> 3-Oxohexanoyl-[acp] + CO2 + Acyl-carrier protein (R04952, EC 2.3.1.179). Catalysed by 3-oxoacyl-[acyl-carrier-protein] synthase II: 123402956, 123407529, 123425303, 123426826, 123429550, 123429551, 123448566.
Step 6: 3-Oxohexanoyl-[acp] <=> (3R)-3-Hydroxyhexanoyl-[acyl-carrier protein]. (3R)-3-Hydroxyhexanoyl-[acyl-carrier protein] + NADP+ <=> 3-Oxohexanoyl-[acp] + NADPH + H+ (R04953, EC 1.1.1.100). Catalysed by 3-oxoacyl-[acyl-carrier protein] reductase: 123398351, 123399087, 123401160, 123402063, 123410249, 123426493, 123428914, 123439257, 123449484.
Step 7: (3R)-3-Hydroxyhexanoyl-[acyl-carrier protein] <=> trans-Hex-2-enoyl-[acp]. (3R)-3-Hydroxyhexanoyl-[acyl-carrier protein] <=> trans-Hex-2-enoyl-[acp] + H2O (R04954, EC 4.2.1.59). Catalysed by 3-hydroxyacyl-[acyl-carrier-protein] dehydratase: 123430534.
Step 8: trans-Hex-2-enoyl-[acp] <=> Hexanoyl-[acp]. Hexanoyl-[acp] + NAD+ <=> trans-Hex-2-enoyl-[acp] + NADH + H+ (R04955, EC 1.3.1.9). Catalysed by enoyl-[acyl-carrier protein] reductase I: 123395356, 123407454. Alternatively: Hexanoyl-[acp] + NADP+ <=> trans-Hex-2-enoyl-[acp] + NADPH + H+ (R04956, EC 1.3.1.10, 1.3.1.-). Catalysed by enoyl-[acyl-carrier protein] reductase I: 123395356, 123407454; mitochondrial enoyl-[acyl-carrier protein] reductase / trans-2-enoyl-CoA reductase: 123397996.
Step 9: Hexanoyl-[acp] + Malonyl-[acyl-carrier protein] <=> 3-Oxooctanoyl-[acp]. Hexanoyl-[acp] + Malonyl-[acyl-carrier protein] <=> 3-Oxooctanoyl-[acp] + CO2 + Acyl-carrier protein (R04957, EC 2.3.1.179). Catalysed by 3-oxoacyl-[acyl-carrier-protein] synthase II: 123402956, 123407529, 123425303, 123426826, 123429550, 123429551, 123448566.
Step 10: 3-Oxooctanoyl-[acp] <=> (3R)-3-Hydroxyoctanoyl-[acyl-carrier protein]. (3R)-3-Hydroxyoctanoyl-[acyl-carrier protein] + NADP+ <=> 3-Oxooctanoyl-[acp] + NADPH + H+ (R04536, EC 1.1.1.100). Catalysed by 3-oxoacyl-[acyl-carrier protein] reductase: 123398351, 123399087, 123401160, 123402063, 123410249, 123426493, 123428914, 123439257, 123449484.
Step 11: (3R)-3-Hydroxyoctanoyl-[acyl-carrier protein] <=> trans-Oct-2-enoyl-[acp]. (3R)-3-Hydroxyoctanoyl-[acyl-carrier protein] <=> trans-Oct-2-enoyl-[acp] + H2O (R04537, EC 4.2.1.59). Catalysed by 3-hydroxyacyl-[acyl-carrier-protein] dehydratase: 123430534.
Step 12: trans-Oct-2-enoyl-[acp] <=> Octanoyl-[acp]. Octanoyl-[acp] + NAD+ <=> trans-Oct-2-enoyl-[acp] + NADH + H+ (R04958, EC 1.3.1.9). Catalysed by enoyl-[acyl-carrier protein] reductase I: 123395356, 123407454. Alternatively: Octanoyl-[acp] + NADP+ <=> trans-Oct-2-enoyl-[acp] + NADPH + H+ (R04959, EC 1.3.1.10, 1.3.1.-). Catalysed by enoyl-[acyl-carrier protein] reductase I: 123395356, 123407454; mitochondrial enoyl-[acyl-carrier protein] reductase / trans-2-enoyl-CoA reductase: 123397996.
Step 13: Octanoyl-[acp] + Malonyl-[acyl-carrier protein] <=> 3-Oxodecanoyl-[acp]. Octanoyl-[acp] + Malonyl-[acyl-carrier protein] <=> 3-Oxodecanoyl-[acp] + CO2 + Acyl-carrier protein (R04960, EC 2.3.1.179). Catalysed by 3-oxoacyl-[acyl-carrier-protein] synthase II: 123402956, 123407529, 123425303, 123426826, 123429550, 123429551, 123448566.
Step 14: 3-Oxodecanoyl-[acp] <=> (3R)-3-Hydroxydecanoyl-[acyl-carrier protein]. (3R)-3-Hydroxydecanoyl-[acyl-carrier protein] + NADP+ <=> 3-Oxodecanoyl-[acp] + NADPH (R04534, EC 1.1.1.100). Catalysed by 3-oxoacyl-[acyl-carrier protein] reductase: 123398351, 123399087, 123401160, 123402063, 123410249, 123426493, 123428914, 123439257, 123449484.
Step 15: (3R)-3-Hydroxydecanoyl-[acyl-carrier protein] <=> trans-Dec-2-enoyl-[acp]. (3R)-3-Hydroxydecanoyl-[acyl-carrier protein] <=> trans-Dec-2-enoyl-[acp] + H2O (R04535, EC 4.2.1.59). Catalysed by 3-hydroxyacyl-[acyl-carrier-protein] dehydratase: 123430534.
Step 16: trans-Dec-2-enoyl-[acp] <=> Decanoyl-[acp]. Decanoyl-[acp] + NAD+ <=> trans-Dec-2-enoyl-[acp] + NADH + H+ (R04961, EC 1.3.1.9). Catalysed by enoyl-[acyl-carrier protein] reductase I: 123395356, 123407454. Alternatively: Decanoyl-[acp] + NADP+ <=> trans-Dec-2-enoyl-[acp] + NADPH + H+ (R04962, EC 1.3.1.10, 1.3.1.-). Catalysed by enoyl-[acyl-carrier protein] reductase I: 123395356, 123407454; mitochondrial enoyl-[acyl-carrier protein] reductase / trans-2-enoyl-CoA reductase: 123397996.
Step 17: Decanoyl-[acp] + Malonyl-[acyl-carrier protein] <=> 3-Oxododecanoyl-[acp]. Decanoyl-[acp] + Malonyl-[acyl-carrier protein] <=> 3-Oxododecanoyl-[acp] + CO2 + Acyl-carrier protein (R04963, EC 2.3.1.179). Catalysed by 3-oxoacyl-[acyl-carrier-protein] synthase II: 123402956, 123407529, 123425303, 123426826, 123429550, 123429551, 123448566.
Step 18: 3-Oxododecanoyl-[acp] <=> (3R)-3-Hydroxydodecanoyl-[acyl-carrier protein]. (3R)-3-Hydroxydodecanoyl-[acyl-carrier protein] + NADP+ <=> 3-Oxododecanoyl-[acp] + NADPH + H+ (R04964, EC 1.1.1.100). Catalysed by 3-oxoacyl-[acyl-carrier protein] reductase: 123398351, 123399087, 123401160, 123402063, 123410249, 123426493, 123428914, 123439257, 123449484.
Step 19: (3R)-3-Hydroxydodecanoyl-[acyl-carrier protein] <=> trans-Dodec-2-enoyl-[acp]. (3R)-3-Hydroxydodecanoyl-[acyl-carrier protein] <=> trans-Dodec-2-enoyl-[acp] + H2O (R04965, EC 4.2.1.59). Catalysed by 3-hydroxyacyl-[acyl-carrier-protein] dehydratase: 123430534.
Step 20: trans-Dodec-2-enoyl-[acp] <=> Dodecanoyl-[acyl-carrier protein]. Dodecanoyl-[acyl-carrier protein] + NAD+ <=> trans-Dodec-2-enoyl-[acp] + NADH + H+ (R04724, EC 1.3.1.9). Catalysed by enoyl-[acyl-carrier protein] reductase I: 123395356, 123407454. Alternatively: Dodecanoyl-[acyl-carrier protein] + NADP+ <=> trans-Dodec-2-enoyl-[acp] + NADPH + H+ (R04725, EC 1.3.1.10, 1.3.1.-). Catalysed by enoyl-[acyl-carrier protein] reductase I: 123395356, 123407454; mitochondrial enoyl-[acyl-carrier protein] reductase / trans-2-enoyl-CoA reductase: 123397996.
Step 21: Dodecanoyl-[acyl-carrier protein] + Malonyl-[acyl-carrier protein] <=> 3-Oxotetradecanoyl-[acp]. Dodecanoyl-[acyl-carrier protein] + Malonyl-[acyl-carrier protein] <=> 3-Oxotetradecanoyl-[acp] + CO2 + Acyl-carrier protein (R04726, EC 2.3.1.179). Catalysed by 3-oxoacyl-[acyl-carrier-protein] synthase II: 123402956, 123407529, 123425303, 123426826, 123429550, 123429551, 123448566.
Step 22: 3-Oxotetradecanoyl-[acp] <=> (3R)-3-Hydroxytetradecanoyl-[acyl-carrier protein]. (3R)-3-Hydroxytetradecanoyl-[acyl-carrier protein] + NADP+ <=> 3-Oxotetradecanoyl-[acp] + NADPH + H+ (R04566, EC 1.1.1.100). Catalysed by 3-oxoacyl-[acyl-carrier protein] reductase: 123398351, 123399087, 123401160, 123402063, 123410249, 123426493, 123428914, 123439257, 123449484.
Step 23: (3R)-3-Hydroxytetradecanoyl-[acyl-carrier protein] <=> trans-Tetradec-2-enoyl-[acp]. (3R)-3-Hydroxytetradecanoyl-[acyl-carrier protein] <=> trans-Tetradec-2-enoyl-[acp] + H2O (R04568, EC 4.2.1.59). Catalysed by 3-hydroxyacyl-[acyl-carrier-protein] dehydratase: 123430534.
Step 24: trans-Tetradec-2-enoyl-[acp] <=> Tetradecanoyl-[acp]. Tetradecanoyl-[acp] + NAD+ <=> trans-Tetradec-2-enoyl-[acp] + NADH + H+ (R04966, EC 1.3.1.9). Catalysed by enoyl-[acyl-carrier protein] reductase I: 123395356, 123407454. Alternatively: Tetradecanoyl-[acp] + NADP+ <=> trans-Tetradec-2-enoyl-[acp] + NADPH + H+ (R04967, EC 1.3.1.10, 1.3.1.-). Catalysed by enoyl-[acyl-carrier protein] reductase I: 123395356, 123407454; mitochondrial enoyl-[acyl-carrier protein] reductase / trans-2-enoyl-CoA reductase: 123397996.
Step 25: Tetradecanoyl-[acp] + Malonyl-[acyl-carrier protein] <=> 3-Oxohexadecanoyl-[acp]. Tetradecanoyl-[acp] + Malonyl-[acyl-carrier protein] <=> 3-Oxohexadecanoyl-[acp] + CO2 + Acyl-carrier protein (R04968, EC 2.3.1.179). Catalysed by 3-oxoacyl-[acyl-carrier-protein] synthase II: 123402956, 123407529, 123425303, 123426826, 123429550, 123429551, 123448566.
Step 26: 3-Oxohexadecanoyl-[acp] <=> (3R)-3-Hydroxypalmitoyl-[acyl-carrier protein]. (3R)-3-Hydroxypalmitoyl-[acyl-carrier protein] + NADP+ <=> 3-Oxohexadecanoyl-[acp] + NADPH + H+ (R04543, EC 1.1.1.100). Catalysed by 3-oxoacyl-[acyl-carrier protein] reductase: 123398351, 123399087, 123401160, 123402063, 123410249, 123426493, 123428914, 123439257, 123449484.
Step 27: (3R)-3-Hydroxypalmitoyl-[acyl-carrier protein] <=> trans-Hexadec-2-enoyl-[acp]. (3R)-3-Hydroxypalmitoyl-[acyl-carrier protein] <=> trans-Hexadec-2-enoyl-[acp] + H2O (R04544, EC 4.2.1.59). Catalysed by 3-hydroxyacyl-[acyl-carrier-protein] dehydratase: 123430534.
Step 28: trans-Hexadec-2-enoyl-[acp] <=> Hexadecanoyl-[acp]. Hexadecanoyl-[acp] + NAD+ <=> trans-Hexadec-2-enoyl-[acp] + NADH + H+ (R04969, EC 1.3.1.9). Catalysed by enoyl-[acyl-carrier protein] reductase I: 123395356, 123407454. Alternatively: Hexadecanoyl-[acp] + NADP+ <=> trans-Hexadec-2-enoyl-[acp] + NADPH + H+ (R04970, EC 1.3.1.10, 1.3.1.-). Catalysed by enoyl-[acyl-carrier protein] reductase I: 123395356, 123407454; mitochondrial enoyl-[acyl-carrier protein] reductase / trans-2-enoyl-CoA reductase: 123397996.

## beta-Oxidation (module M00087, complete in this genome)
Step 1: Palmitoyl-CoA <=> trans-Hexadec-2-enoyl-CoA. Palmitoyl-CoA + FAD <=> trans-Hexadec-2-enoyl-CoA + FADH2 (R01279, EC 1.3.3.6, 1.3.8.7). Catalysed by acyl-CoA oxidase: 123407389, 123413442, 123413492, 123413639, 123426429; acyl-CoA dehydrogenase: 123424737.
Step 2: trans-Hexadec-2-enoyl-CoA <=> (S)-3-Hydroxyhexadecanoyl-CoA. (S)-3-Hydroxyhexadecanoyl-CoA <=> trans-Hexadec-2-enoyl-CoA + H2O (R04738, EC 4.2.1.17). Catalysed by enoyl-CoA hydratase: 123448810; enoyl-CoA hydratase/3-hydroxyacyl-CoA dehydrogenase: 123406086, 123425904, 123440682, 123442709, 123442775.
Step 3: (S)-3-Hydroxyhexadecanoyl-CoA <=> 3-Oxopalmitoyl-CoA. (S)-3-Hydroxyhexadecanoyl-CoA + NAD+ <=> 3-Oxopalmitoyl-CoA + NADH + H+ (R04737, EC 1.1.1.211, 1.1.1.35). Catalysed by enoyl-CoA hydratase/3-hydroxyacyl-CoA dehydrogenase: 123406086, 123425904, 123440682, 123442709, 123442775.
Step 4: 3-Oxopalmitoyl-CoA <=> Tetradecanoyl-CoA + Acetyl-CoA. Tetradecanoyl-CoA + Acetyl-CoA <=> CoA + 3-Oxopalmitoyl-CoA (R03991, EC 2.3.1.16). Catalysed by acetyl-CoA acyltransferase 1: 123403187, 123430174.
Step 5: Tetradecanoyl-CoA <=> trans-Tetradec-2-enoyl-CoA. Tetradecanoyl-CoA + FAD <=> trans-Tetradec-2-enoyl-CoA + FADH2 (R03990, EC 1.3.3.6, 1.3.8.7). Catalysed by acyl-CoA oxidase: 123407389, 123413442, 123413492, 123413639, 123426429; acyl-CoA dehydrogenase: 123424737.
Step 6: trans-Tetradec-2-enoyl-CoA <=> (S)-3-Hydroxytetradecanoyl-CoA. (S)-3-Hydroxytetradecanoyl-CoA <=> trans-Tetradec-2-enoyl-CoA + H2O (R04740, EC 4.2.1.17). Catalysed by enoyl-CoA hydratase: 123448810; enoyl-CoA hydratase/3-hydroxyacyl-CoA dehydrogenase: 123406086, 123425904, 123440682, 123442709, 123442775.
Step 7: (S)-3-Hydroxytetradecanoyl-CoA <=> 3-Oxotetradecanoyl-CoA. (S)-3-Hydroxytetradecanoyl-CoA + NAD+ <=> 3-Oxotetradecanoyl-CoA + NADH (R04739, EC 1.1.1.211, 1.1.1.35). Catalysed by enoyl-CoA hydratase/3-hydroxyacyl-CoA dehydrogenase: 123406086, 123425904, 123440682, 123442709, 123442775.
Step 8: 3-Oxotetradecanoyl-CoA <=> Lauroyl-CoA + Acetyl-CoA. Lauroyl-CoA + Acetyl-CoA <=> CoA + 3-Oxotetradecanoyl-CoA (R03858, EC 2.3.1.16). Catalysed by acetyl-CoA acyltransferase 1: 123403187, 123430174.
Step 9: Lauroyl-CoA <=> 2-trans-Dodecenoyl-CoA. Lauroyl-CoA + FAD <=> 2-trans-Dodecenoyl-CoA + FADH2 (R03857, EC 1.3.3.6, 1.3.8.7). Catalysed by acyl-CoA oxidase: 123407389, 123413442, 123413492, 123413639, 123426429; acyl-CoA dehydrogenase: 123424737.
Step 10: 2-trans-Dodecenoyl-CoA <=> (S)-3-Hydroxydodecanoyl-CoA. (S)-3-Hydroxydodecanoyl-CoA <=> 2-trans-Dodecenoyl-CoA + H2O (R04170, EC 4.2.1.17). Catalysed by enoyl-CoA hydratase: 123448810; enoyl-CoA hydratase/3-hydroxyacyl-CoA dehydrogenase: 123406086, 123425904, 123440682, 123442709, 123442775.
Step 11: (S)-3-Hydroxydodecanoyl-CoA <=> 3-Oxododecanoyl-CoA. (S)-3-Hydroxydodecanoyl-CoA + NAD+ <=> 3-Oxododecanoyl-CoA + NADH + H+ (R04741, EC 1.1.1.211, 1.1.1.35). Catalysed by enoyl-CoA hydratase/3-hydroxyacyl-CoA dehydrogenase: 123406086, 123425904, 123440682, 123442709, 123442775.
Step 12: 3-Oxododecanoyl-CoA <=> Decanoyl-CoA + Acetyl-CoA. Decanoyl-CoA + Acetyl-CoA <=> CoA + 3-Oxododecanoyl-CoA (R04742, EC 2.3.1.16). Catalysed by acetyl-CoA acyltransferase 1: 123403187, 123430174.
Step 13: Decanoyl-CoA <=> trans-Dec-2-enoyl-CoA. Decanoyl-CoA + FAD <=> trans-Dec-2-enoyl-CoA + FADH2 (R04754, EC 1.3.3.6, 1.3.8.7). Catalysed by acyl-CoA oxidase: 123407389, 123413442, 123413492, 123413639, 123426429; acyl-CoA dehydrogenase: 123424737.
Step 14: trans-Dec-2-enoyl-CoA <=> (S)-Hydroxydecanoyl-CoA. (S)-Hydroxydecanoyl-CoA <=> trans-Dec-2-enoyl-CoA + H2O (R04744, EC 4.2.1.17). Catalysed by enoyl-CoA hydratase: 123448810; enoyl-CoA hydratase/3-hydroxyacyl-CoA dehydrogenase: 123406086, 123425904, 123440682, 123442709, 123442775.
Step 15: (S)-Hydroxydecanoyl-CoA <=> 3-Oxodecanoyl-CoA. (S)-Hydroxydecanoyl-CoA + NAD+ <=> 3-Oxodecanoyl-CoA + NADH + H+ (R04743, EC 1.1.1.211, 1.1.1.35). Catalysed by enoyl-CoA hydratase/3-hydroxyacyl-CoA dehydrogenase: 123406086, 123425904, 123440682, 123442709, 123442775.
Step 16: 3-Oxodecanoyl-CoA <=> Octanoyl-CoA + Acetyl-CoA. Octanoyl-CoA + Acetyl-CoA <=> CoA + 3-Oxodecanoyl-CoA (R03778, EC 2.3.1.16). Catalysed by acetyl-CoA acyltransferase 1: 123403187, 123430174.
Step 17: Octanoyl-CoA <=> trans-Oct-2-enoyl-CoA. Octanoyl-CoA + FAD <=> trans-Oct-2-enoyl-CoA + FADH2 (R03777, EC 1.3.3.6, 1.3.8.7). Catalysed by acyl-CoA oxidase: 123407389, 123413442, 123413492, 123413639, 123426429; acyl-CoA dehydrogenase: 123424737.
Step 18: trans-Oct-2-enoyl-CoA <=> (S)-3-Hydroxyoctanoyl-CoA. (S)-3-Hydroxyoctanoyl-CoA <=> trans-Oct-2-enoyl-CoA + H2O (R04746, EC 4.2.1.17). Catalysed by enoyl-CoA hydratase: 123448810; enoyl-CoA hydratase/3-hydroxyacyl-CoA dehydrogenase: 123406086, 123425904, 123440682, 123442709, 123442775.
Step 19: (S)-3-Hydroxyoctanoyl-CoA <=> 3-Oxooctanoyl-CoA. (S)-3-Hydroxyoctanoyl-CoA + NAD+ <=> 3-Oxooctanoyl-CoA + NADH + H+ (R04745, EC 1.1.1.211, 1.1.1.35). Catalysed by enoyl-CoA hydratase/3-hydroxyacyl-CoA dehydrogenase: 123406086, 123425904, 123440682, 123442709, 123442775.
Step 20: 3-Oxooctanoyl-CoA <=> Hexanoyl-CoA + Acetyl-CoA. Hexanoyl-CoA + Acetyl-CoA <=> CoA + 3-Oxooctanoyl-CoA (R04747, EC 2.3.1.16). Catalysed by acetyl-CoA acyltransferase 1: 123403187, 123430174.
Step 21: Hexanoyl-CoA <=> trans-Hex-2-enoyl-CoA. Hexanoyl-CoA + FAD <=> trans-Hex-2-enoyl-CoA + FADH2 (R04751, EC 1.3.3.6, 1.3.8.7). Catalysed by acyl-CoA oxidase: 123407389, 123413442, 123413492, 123413639, 123426429; acyl-CoA dehydrogenase: 123424737.
Step 22: trans-Hex-2-enoyl-CoA <=> (S)-Hydroxyhexanoyl-CoA. (S)-Hydroxyhexanoyl-CoA <=> trans-Hex-2-enoyl-CoA + H2O (R04749, EC 4.2.1.17). Catalysed by enoyl-CoA hydratase: 123448810; enoyl-CoA hydratase/3-hydroxyacyl-CoA dehydrogenase: 123406086, 123425904, 123440682, 123442709, 123442775.
Step 23: (S)-Hydroxyhexanoyl-CoA <=> 3-Oxohexanoyl-CoA. (S)-Hydroxyhexanoyl-CoA + NAD+ <=> 3-Oxohexanoyl-CoA + NADH + H+ (R04748, EC 1.1.1.211, 1.1.1.35). Catalysed by enoyl-CoA hydratase/3-hydroxyacyl-CoA dehydrogenase: 123406086, 123425904, 123440682, 123442709, 123442775.
Step 24: 3-Oxohexanoyl-CoA <=> Butanoyl-CoA + Acetyl-CoA. Acetyl-CoA + Butanoyl-CoA <=> CoA + 3-Oxohexanoyl-CoA (R01177, EC 2.3.1.16, 2.3.1.9). Catalysed by acetyl-CoA C-acetyltransferase: 123395371, 123442359; acetyl-CoA acyltransferase 1: 123403187, 123430174.
Step 25: Butanoyl-CoA <=> Crotonoyl-CoA. Butanoyl-CoA + FAD <=> FADH2 + Crotonoyl-CoA (R01175, EC 1.3.3.6, 1.3.8.7). Catalysed by acyl-CoA oxidase: 123407389, 123413442, 123413492, 123413639, 123426429; acyl-CoA dehydrogenase: 123424737.
Step 26: Crotonoyl-CoA <=> (S)-3-Hydroxybutanoyl-CoA. (S)-3-Hydroxybutanoyl-CoA <=> Crotonoyl-CoA + H2O (R03026, EC 4.2.1.17). Catalysed by enoyl-CoA hydratase: 123448810; enoyl-CoA hydratase/3-hydroxyacyl-CoA dehydrogenase: 123406086, 123425904, 123440682, 123442709, 123442775.
Step 27: (S)-3-Hydroxybutanoyl-CoA <=> Acetoacetyl-CoA. (S)-3-Hydroxybutanoyl-CoA + NAD+ <=> Acetoacetyl-CoA + NADH + H+ (R01975, EC 1.1.1.35). Catalysed by enoyl-CoA hydratase/3-hydroxyacyl-CoA dehydrogenase: 123406086, 123425904, 123440682, 123442709, 123442775.
Step 28: Acetoacetyl-CoA <=> Acetyl-CoA. 2 Acetyl-CoA <=> CoA + Acetoacetyl-CoA (R00238, EC 2.3.1.16, 2.3.1.9). Catalysed by acetyl-CoA C-acetyltransferase: 123395371, 123442359; acetyl-CoA acyltransferase 1: 123403187, 123430174.

## Jasmonic acid biosynthesis (module M00113, complete in this genome)
Step 1: (9Z,12Z,15Z)-Octadecatrienoic acid <=> 13(S)-HPOT. (9Z,12Z,15Z)-Octadecatrienoic acid + Oxygen <=> 13(S)-HPOT (R07869, EC 1.13.11.12). Catalysed by lipoxygenase: 123395664, 123401613, 123406258, 123410068, 123412610, 123426843, 123438693, 123449608.
Step 2: 13(S)-HPOT <=> (9Z,15Z)-(13S)-12,13-Epoxyoctadeca-9,11,15-trienoic acid. 13(S)-HPOT <=> (9Z,15Z)-(13S)-12,13-Epoxyoctadeca-9,11,15-trienoic acid + H2O (R07863, EC 4.2.1.92). Catalysed by hydroperoxide dehydratase: 123401402, 123449256, 123449257, 123452395.
Step 3: (9Z,15Z)-(13S)-12,13-Epoxyoctadeca-9,11,15-trienoic acid <=> (9S,13S,15Z)-12-Oxophyto-10,15-dienoate (R03402, EC 5.3.99.6). Catalysed by allene oxide cyclase: 123403633.
Step 4: (9S,13S,15Z)-12-Oxophyto-10,15-dienoate <=> (9S,13S,15Z)-12-Oxo-10,11-dihydrophyto-15-enoate. (9S,13S,15Z)-12-Oxo-10,11-dihydrophyto-15-enoate + NADP+ <=> (9S,13S,15Z)-12-Oxophyto-10,15-dienoate + NADPH + H+ (R03401, EC 1.3.1.42). Catalysed by 12-oxophytodienoic acid reductase: 123403749, 123403765, 123409069, 123409266, 123409689, 123409903, 123410697, 123410978, 123411669, 123424370, 123426302, 123426804, 123430318, 123447442.
Step 5: (9S,13S,15Z)-12-Oxo-10,11-dihydrophyto-15-enoate <=> OPC8-CoA. ATP + (9S,13S,15Z)-12-Oxo-10,11-dihydrophyto-15-enoate + CoA <=> AMP + Diphosphate + OPC8-CoA (R07887, EC 6.2.1.-). Catalysed by OPC-8:0 CoA ligase 1: 123449771.
Step 6: OPC8-CoA <=> trans-2-Enoyl-OPC8-CoA. OPC8-CoA + FAD <=> trans-2-Enoyl-OPC8-CoA + FADH2 (R07888, EC 1.3.3.6). Catalysed by acyl-CoA oxidase: 123407389, 123413442, 123413492, 123413639, 123426429.
Step 7: trans-2-Enoyl-OPC8-CoA => 3-Oxo-OPC8-CoA. 3-Hydroxy-OPC8-CoA <=> trans-2-Enoyl-OPC8-CoA + H2O (R07889, EC 4.2.1.17). Catalysed by enoyl-CoA hydratase/3-hydroxyacyl-CoA dehydrogenase: 123406086, 123425904, 123440682, 123442709, 123442775. Alternatively: 3-Hydroxy-OPC8-CoA + NAD+ <=> 3-Oxo-OPC8-CoA + NADH + H+ (R07890, EC 1.1.1.211, 1.1.1.35). Catalysed by enoyl-CoA hydratase/3-hydroxyacyl-CoA dehydrogenase: 123406086, 123425904, 123440682, 123442709, 123442775.
Step 8: 3-Oxo-OPC8-CoA <=> OPC6-CoA. OPC6-CoA + Acetyl-CoA <=> CoA + 3-Oxo-OPC8-CoA (R07891, EC 2.3.1.16). Catalysed by acetyl-CoA acyltransferase 1: 123403187, 123430174.
Step 9: OPC6-CoA <=> trans-2-Enoyl-OPC6-CoA. OPC6-CoA + FAD <=> trans-2-Enoyl-OPC6-CoA + FADH2 (R07892, EC 1.3.3.6). Catalysed by acyl-CoA oxidase: 123407389, 123413442, 123413492, 123413639, 123426429.
Step 10: trans-2-Enoyl-OPC6-CoA => 3-Oxo-OPC6-CoA. 3-Hydroxy-OPC6-CoA <=> trans-2-Enoyl-OPC6-CoA + H2O (R07893, EC 4.2.1.17). Catalysed by enoyl-CoA hydratase/3-hydroxyacyl-CoA dehydrogenase: 123406086, 123425904, 123440682, 123442709, 123442775. Alternatively: 3-Hydroxy-OPC6-CoA + NAD+ <=> 3-Oxo-OPC6-CoA + NADH + H+ (R07894, EC 1.1.1.211, 1.1.1.35). Catalysed by enoyl-CoA hydratase/3-hydroxyacyl-CoA dehydrogenase: 123406086, 123425904, 123440682, 123442709, 123442775.
Step 11: 3-Oxo-OPC6-CoA <=> OPC4-CoA. OPC4-CoA + Acetyl-CoA <=> CoA + 3-Oxo-OPC6-CoA (R07895, EC 2.3.1.16). Catalysed by acetyl-CoA acyltransferase 1: 123403187, 123430174.
Step 12: OPC4-CoA <=> trans-2-Enoyl-OPC4-CoA. OPC4-CoA + FAD <=> trans-2-Enoyl-OPC4-CoA + FADH2 (R07896, EC 1.3.3.6). Catalysed by acyl-CoA oxidase: 123407389, 123413442, 123413492, 123413639, 123426429.
Step 13: trans-2-Enoyl-OPC4-CoA => 3-Oxo-OPC4-CoA. 3-Hydroxy-OPC4-CoA <=> trans-2-Enoyl-OPC4-CoA + H2O (R07897, EC 4.2.1.17). Catalysed by enoyl-CoA hydratase/3-hydroxyacyl-CoA dehydrogenase: 123406086, 123425904, 123440682, 123442709, 123442775. Alternatively: 3-Hydroxy-OPC4-CoA + NAD+ <=> 3-Oxo-OPC4-CoA + NADH + H+ (R07898, EC 1.1.1.211, 1.1.1.35). Catalysed by enoyl-CoA hydratase/3-hydroxyacyl-CoA dehydrogenase: 123406086, 123425904, 123440682, 123442709, 123442775.
Step 14: 3-Oxo-OPC4-CoA <=> (+)-7-Isojasmonic acid CoA. (+)-7-Isojasmonic acid CoA + Acetyl-CoA <=> CoA + 3-Oxo-OPC4-CoA (R07899, EC 2.3.1.16). Catalysed by acetyl-CoA acyltransferase 1: 123403187, 123430174.
Step 15: (+)-7-Isojasmonic acid CoA <=> (+)-7-Isojasmonic acid. Reaction R07902. No gene is listed for this step.

## Monolignol biosynthesis, phenylalanine/tyrosine => monolignol (module M00039, complete in this genome)
Step 1: L-Phenylalanine <=> trans-Cinnamate. L-Phenylalanine <=> trans-Cinnamate + Ammonia (R00697, EC 4.3.1.24, 4.3.1.25). Catalysed by phenylalanine ammonia-lyase: 123401027, 123404696, 123425614, 123425618, 123425729, 123425763, 123425766, 123425768, 123425770, 123425773, 123427251, 123427252, 123427253, 123427254; phenylalanine/tyrosine ammonia-lyase: 123401735, 123439223.
Step 2: trans-Cinnamate <=> 4-Coumarate. trans-Cinnamate + [Reduced NADPH---hemoprotein reductase] + Oxygen <=> 4-Coumarate + [Oxidized NADPH---hemoprotein reductase] + H2O (R02253, EC 1.14.14.91). Catalysed by trans-cinnamate 4-monooxygenase: 123409106, 123443083, 123444718, 123447500.
Step 3: New starting compound: L-Tyrosine <=> 4-Coumarate. L-Tyrosine <=> 4-Coumarate + Ammonia (R00737, EC 4.3.1.25). Catalysed by phenylalanine/tyrosine ammonia-lyase: 123401735, 123439223.
Step 4: 4-Coumarate <=> p-Coumaroyl-CoA. ATP + 4-Coumarate + CoA <=> AMP + Diphosphate + p-Coumaroyl-CoA (R01616, EC 6.2.1.12). Catalysed by 4-coumarate--CoA ligase: 123402081, 123405563, 123409124, 123410993, 123425062, 123430167, 123440869, 123445032, 123447764, 123447765, 123449468, 123451126.
Step 5: p-Coumaroyl-CoA <=> 4-Hydroxycinnamyl aldehyde. 4-Hydroxycinnamyl aldehyde + CoA + NADP+ <=> p-Coumaroyl-CoA + NADPH + H+ (R01615, EC 1.2.1.44). Catalysed by cinnamoyl-CoA reductase: 123395121, 123397874, 123397881, 123398004, 123398126, 123398835, 123401265, 123403005, 123403410, 123403720, 123407421, 123409743, 123412941.
Step 6: 4-Hydroxycinnamyl aldehyde <=> 4-Coumaryl alcohol. 4-Hydroxycinnamyl aldehyde + NADPH + H+ <=> 4-Coumaryl alcohol + NADP+ (R07437, EC 1.1.1.195). Catalysed by cinnamyl-alcohol dehydrogenase: 123397654, 123398405, 123398709, 123402283, 123404757, 123411089, 123411966, 123427628, 123429246, 123429261, 123429262, 123440760, 123445337, 123450919.
Step 7: From the product of step 4: p-Coumaroyl-CoA <=> 4-Coumaroylshikimate. p-Coumaroyl-CoA + Shikimate <=> CoA + 4-Coumaroylshikimate (R02416, EC 2.3.1.133). Catalysed by shikimate O-hydroxycinnamoyltransferase: 123397264, 123398028, 123398320, 123401571, 123403696, 123403799, 123409667, 123410442, 123412607, 123413350, 123431004, 123445338.
Step 8: 4-Coumaroylshikimate <=> 5-O-Caffeoylshikimic acid. 4-Coumaroylshikimate + [Reduced NADPH---hemoprotein reductase] + Oxygen <=> 5-O-Caffeoylshikimic acid + [Oxidized NADPH---hemoprotein reductase] + H2O (R06582, EC 1.14.14.96). Catalysed by 5-O-(4-coumaroyl)-D-quinate 3'-monooxygenase: 123444018, 123444629.
Step 9: 5-O-Caffeoylshikimic acid <=> Caffeoyl-CoA. 5-O-Caffeoylshikimic acid + CoA <=> Caffeoyl-CoA + Shikimate (R07433, EC 2.3.1.133). Catalysed by shikimate O-hydroxycinnamoyltransferase: 123397264, 123398028, 123398320, 123401571, 123403696, 123403799, 123409667, 123410442, 123412607, 123413350, 123431004, 123445338.
Step 10: Caffeoyl-CoA <=> Feruloyl-CoA. S-Adenosyl-L-methionine + Caffeoyl-CoA <=> S-Adenosyl-L-homocysteine + Feruloyl-CoA (R01942, EC 2.1.1.104). Catalysed by caffeoyl-CoA O-methyltransferase: 123399237, 123410229.
Step 11: Feruloyl-CoA <=> Coniferyl aldehyde. Coniferyl aldehyde + CoA + NADP+ <=> Feruloyl-CoA + NADPH + H+ (R02193, EC 1.2.1.44). Catalysed by cinnamoyl-CoA reductase: 123395121, 123397874, 123397881, 123398004, 123398126, 123398835, 123401265, 123403005, 123403410, 123403720, 123407421, 123409743, 123412941.
Step 12: Coniferyl aldehyde <=> Coniferyl alcohol. Coniferyl alcohol + NADP+ <=> Coniferyl aldehyde + NADPH + H+ (R02593, EC 1.1.1.195). Catalysed by cinnamyl-alcohol dehydrogenase: 123397654, 123398405, 123398709, 123402283, 123404757, 123411089, 123411966, 123427628, 123429246, 123429261, 123429262, 123440760, 123445337, 123450919.
Step 13: From the product of step 11: Coniferyl aldehyde <=> 5-Hydroxyconiferaldehyde. Coniferyl aldehyde + NADPH + H+ + Oxygen <=> 5-Hydroxyconiferaldehyde + NADP+ + H2O (R06572, EC 1.14.13.-). Catalysed by ferulate-5-hydroxylase: 123410015, 123430591, 123430936, 123434242, 123439398.
Step 14: 5-Hydroxyconiferaldehyde <=> Sinapoyl aldehyde. 5-Hydroxyconiferaldehyde + S-Adenosyl-L-methionine <=> Sinapoyl aldehyde + S-Adenosyl-L-homocysteine (R06576, EC 2.1.1.68). Catalysed by caffeic acid 3-O-methyltransferase / acetylserotonin O-methyltransferase / flavone 3'-O-methyltransferase: 123410642.
Step 15: Sinapoyl aldehyde <=> Sinapyl alcohol. Sinapyl alcohol + NADP+ <=> Sinapoyl aldehyde + NADPH + H+ (R03918, EC 1.1.1.195). Catalysed by cinnamyl-alcohol dehydrogenase: 123397654, 123398405, 123398709, 123402283, 123404757, 123411089, 123411966, 123427628, 123429246, 123429261, 123429262, 123440760, 123445337, 123450919.

## Phytosterol biosynthesis, squalene 2,3-epoxide => campesterol/sitosterol (module M00917, complete in this genome)
Step 1: (S)-2,3-Epoxysqualene <=> Cycloartenol. Reaction R03200. No gene is listed for this step.
Step 2: Cycloartenol <=> 24-Methylidenecycloartanol. Reaction R07481. No gene is listed for this step.
Step 3: 24-Methylidenecycloartanol <=> 3beta-Hydroxy-4beta,14alpha-dimethyl-9beta,19-cyclo-5alpha-ergost-24(24(1))-en-4alpha-carboxylate. Reaction R12377. No gene is listed for this step.
Step 4: 3beta-Hydroxy-4beta,14alpha-dimethyl-9beta,19-cyclo-5alpha-ergost-24(24(1))-en-4alpha-carboxylate <=> Cycloeucalenone. 3beta-Hydroxy-4beta,14alpha-dimethyl-9beta,19-cyclo-5alpha-ergost-24(24(1))-en-4alpha-carboxylate + NAD+ <=> Cycloeucalenone + NADH + CO2 + H+ (R12371, EC 1.1.1.418). Catalysed by plant 3beta-hydroxysteroid-4alpha-carboxylate 3-dehydrogenase: 123448493.
Step 5: Cycloeucalenone <=> Cycloeucalenol. Reaction R12399. No gene is listed for this step.
Step 6: Cycloeucalenol <=> Obtusifoliol (R03775, EC 5.5.1.9). Catalysed by cycloeucalenol cycloisomerase: 123447753.
Step 7: Obtusifoliol <=> 4alpha-Methyl-5alpha-ergosta-8,14,24(28)-trien-3beta-ol. Reaction R05731. No gene is listed for this step.
Step 8: 4alpha-Methyl-5alpha-ergosta-8,14,24(28)-trien-3beta-ol <=> 4alpha-Methylfecosterol. 4alpha-Methyl-5alpha-ergosta-8,14,24(28)-trien-3beta-ol + NADPH + H+ <=> 4alpha-Methylfecosterol + NADP+ (R07483, EC 1.3.1.70). Catalysed by Delta14-sterol reductase: 123451499.
Step 9: 4alpha-Methylfecosterol <=> 24-Methylenelophenol (R07484, EC 5.3.3.5). Catalysed by cholestenol Delta-isomerase: 123442723.
Step 10: 24-Methylenelophenol <=> 24-Ethylidenelophenol. S-Adenosyl-L-methionine + 24-Methylenelophenol <=> S-Adenosyl-L-homocysteine + 24-Ethylidenelophenol (R05776, EC 2.1.1.143). Catalysed by 24-methylenesterol C-methyltransferase: 123411259, 123449744.
Step 11: 24-Ethylidenelophenol <=> 4alpha-Carboxy-stigmasta-7,24(24(1))-dien-3beta-ol. 24-Ethylidenelophenol + 6 Ferrocytochrome b5 + 3 Oxygen + 6 H+ <=> 4alpha-Carboxy-stigmasta-7,24(24(1))-dien-3beta-ol + 6 Ferricytochrome b5 + 4 H2O (R12379, EC 1.14.18.11). Catalysed by plant 4alpha-monomethylsterol monooxygenase: 123448236.
Step 12: 4alpha-Carboxy-stigmasta-7,24(24(1))-dien-3beta-ol <=> Avenastenone. 4alpha-Carboxy-stigmasta-7,24(24(1))-dien-3beta-ol + NAD+ <=> Avenastenone + NADH + CO2 + H+ (R12376, EC 1.1.1.418). Catalysed by plant 3beta-hydroxysteroid-4alpha-carboxylate 3-dehydrogenase: 123448493.
Step 13: Avenastenone <=> Delta7-Avenasterol. Reaction R12401. No gene is listed for this step.
Step 14: Delta7-Avenasterol <=> 5-Dehydroavenasterol. Delta7-Avenasterol + 2 Ferrocytochrome b5 + Oxygen + 2 H+ <=> 5-Dehydroavenasterol + 2 Ferricytochrome b5 + 2 H2O (R07486, EC 1.14.19.20). Catalysed by Delta7-sterol 5-desaturase: 123442563.
Step 15: 5-Dehydroavenasterol <=> Isofucosterol (R07487, EC 1.3.1.21). Catalysed by 7-dehydrocholesterol reductase: 123445490.
Step 16: Isofucosterol <=> beta-Sitosterol. Isofucosterol + NADPH + H+ <=> beta-Sitosterol + NADP+ (R07488, EC 1.3.1.-). Catalysed by Delta24-sterol reductase: 123406994.
Step 17: From the product of step 9: 24-Methylenelophenol <=> 3beta-Hydroxyergosta-7,24(24(1))-dien-4alpha-carboxylate. 24-Methylenelophenol + 6 Ferrocytochrome b5 + 3 Oxygen + 6 H+ <=> 3beta-Hydroxyergosta-7,24(24(1))-dien-4alpha-carboxylate + 6 Ferricytochrome b5 + 4 H2O (R12378, EC 1.14.18.11). Catalysed by plant 4alpha-monomethylsterol monooxygenase: 123448236.
Step 18: 3beta-Hydroxyergosta-7,24(24(1))-dien-4alpha-carboxylate <=> Episterone. 3beta-Hydroxyergosta-7,24(24(1))-dien-4alpha-carboxylate + NAD+ <=> Episterone + NADH + CO2 + H+ (R12375, EC 1.1.1.418). Catalysed by plant 3beta-hydroxysteroid-4alpha-carboxylate 3-dehydrogenase: 123448493.
Step 19: Episterone <=> Episterol. Reaction R12400. No gene is listed for this step.
Step 20: Episterol <=> 5-Dehydroepisterol. Episterol + 2 Ferrocytochrome b5 + Oxygen + 2 H+ <=> 5-Dehydroepisterol + 2 Ferricytochrome b5 + 2 H2O (R07491, EC 1.14.19.20). Catalysed by Delta7-sterol 5-desaturase: 123442563.
Step 21: 5-Dehydroepisterol <=> 24-Methylenecholesterol (R07492, EC 1.3.1.21). Catalysed by 7-dehydrocholesterol reductase: 123445490.
Step 22: 24-Methylenecholesterol <=> Campesterol. 24-Methylenecholesterol + NADPH + H+ <=> Campesterol + NADP+ (R07493, EC 1.3.1.-). Catalysed by Delta24-sterol reductase: 123406994.

## Tetrahydrofolate biosynthesis, GTP => THF (module M00126, complete in this genome)
Step 1: GTP <=> Formamidopyrimidine nucleoside triphosphate. GTP + H2O <=> Formamidopyrimidine nucleoside triphosphate (R00428, EC 3.5.4.16). Catalysed by GTP cyclohydrolase IA: 123428022.
Step 2: Formamidopyrimidine nucleoside triphosphate <=> 2,5-Diaminopyrimidine nucleoside triphosphate. Formamidopyrimidine nucleoside triphosphate + H2O <=> 2,5-Diaminopyrimidine nucleoside triphosphate + Formate (R05046, EC 3.5.4.16). Catalysed by GTP cyclohydrolase IA: 123428022.
Step 3: 2,5-Diaminopyrimidine nucleoside triphosphate <=> 2,5-Diamino-6-(5'-triphosphoryl-3',4'-trihydroxy-2'-oxopentyl)-amino-4-oxopyrimidine (R05048, EC 3.5.4.16). Catalysed by GTP cyclohydrolase IA: 123428022.
